Inositol phosphate metabolism in Escherichia coli KTE106
Subsystem of AGORA2 Escherichia coli KTE106, a genome-scale metabolic model of Escherichia coli KTE106, version 2.01. It holds 10 reactions and 9 genes.

1. 1-Phosphatidyl-1D-Myo-Inositol-3, 4-Bisphosphate 4-Phosphohydrolase, EC 3.1.3.66
   H2O + 1-phosphatidyl-1D-myo-inositol 3,4-bisphosphate(5-) → 1-phosphatidyl-1D-myo-inositol 3-phosphate(3-) + phosphate  (cytosol)
   Genes: WI9_RS03170

2. Inositol-1, 4, 5-Trisphosphate 3-Kinase
   ATP + 1D-myo-inositol 1,4,5-trisphosphate(6-) → ADP + H+ + 1D-myo-inositol 1,3,4,5-tetrakisphosphate(8-)  (cytosol)
   Genes: WP_000570512.1 or WI9_RS19820

3. Inositol-1, 3, 4, 5-Trisphosphate 5-Phosphatase
   H2O + 1D-myo-inositol 1,3,4,5-tetrakisphosphate(8-) → 1D-myo-inositol 1,3,4-trisphosphate(6-) + phosphate  (cytosol)
   Genes: WP_000589432.1

4. Inositol-1, 4, 5-Trisphosphate 5-Phosphatase
   H2O + 1D-myo-inositol 1,4,5-trisphosphate(6-) → (1R,2R,3R,4R,5R,6S)-2,3,5,6-tetrahydroxy-4-(phosphonatooxy)cyclohexyl phosphate + phosphate  (cytosol)
   Genes: WP_000589432.1

5. Myo-Inositol 1-Phosphatase, EC 3.1.3.25
   H2O + 1D-myo-inositol 1-phosphate(2-) → myo-inositol + phosphate  (cytosol)
   Genes: WI9_RS12020

6. Inositol-3, 4-Bisphosphate 4-Phosphatase, EC 3.1.3.66
   H2O + 1D-myo-Inositol 3,4-bisphosphate → 1D-myo-inositol 3-phosphate(2-) + phosphate  (cytosol)
   Genes: WI9_RS03170

7. Myo-Inositol 3-Phosphatase, EC 3.1.3.25
   H2O + 1D-myo-inositol 3-phosphate(2-) → myo-inositol + phosphate  (cytosol)
   Genes: WI9_RS12020

8. Myo-Inositol 4-Phosphatase, EC 3.1.3.25
   H2O + 1D-myo-inositol 4-phosphate(2-) → myo-inositol + phosphate  (cytosol)
   Genes: WI9_RS12020

9. myo-Inositol-hexakisphosphate 6-phosphohydrolase
   H2O + myo-inositol hexakisphosphate(12-) ⇌ myo-inositol 1,3,4,5,6-pentakisphosphate(10-) + phosphate  (cytosol)
   Genes: WI9_RS02320 or WP_001535807.1

10. ATP:1-phosphatidyl-1D-myo-inositol-4-phosphate 5-phosphotransferase
   ATP + 1-phosphatidyl-1D-myo-inositol 4-phosphate(3-) ⇌ ADP + H+ + phosphatidylinositol 4,5-bisphosphate  (cytosol)
   Genes: WP_000818618.1 or WP_000193383.1